Polyketide sugar unit biosynthesis in Hydrogenobacter thermophilus (strain DSM 6534 / IAM 12695 / TK-6)
Subsystem of Path2Models BMID000000141267, a genome-scale metabolic model of Hydrogenobacter thermophilus (strain DSM 6534 / IAM 12695 / TK-6). It holds 1 reaction and 1 gene.
The model assigns no subsystems; reactions are grouped by the KEGG pathway of their KEGG reaction, so a group may be only a fragment of its pathway. Arrows are two-way because the pipeline did not curate directions.

1. dTDPglucose 4,6-hydro-lyase, EC 4.2.1.46
   H2O + dTDP-4-dehydro-6-deoxy-alpha-D-glucose <-> dTDP-alpha-D-glucose  (intracellular)
   Genes: HTH_0261